One subsystem of AGORA2 Shigella flexneri 2747 71, a genome-scale metabolic model of Shigella flexneri 2747 71, version 2.01: 35 reactions and 43 genes.

- H2O + Salicin 6-phosphate -> 2-(Hydroxymethyl)phenol + D-Glucose 6-phosphate in the cytosol. 6-phospho-beta-glucosidase (EC 3.2.1.86), encoded by SF274771_4520 or SF274771_3478 or SF274771_4523. MetaNetX MNXR68225.
- D-Glucose 6-phosphate <-> beta-D-glucose 6-phosphate in the cytosol. alpha-D-Glucose 6-phosphate ketol-isomerase (EC 5.3.1.9), encoded by SF274771_3978. MetaNetX MNXR69084.
- beta-D-glucose 6-phosphate <-> D-Fructose 6-phosphate in the cytosol. beta-D-Glucose 6-phosphate ketol-isomerase (EC 5.3.1.9), encoded by SF274771_3978. MetaNetX MNXR82946.
- ATP + D-Fructose 6-phosphate -> ADP + D-Fructose 1,6-bisphosphate + H+ in the cytosol. Phosphofructokinase (EC 2.7.1.11), encoded by 766157.3.1805_23.peg or 766157.3.4091_22.peg. MetaNetX MNXR102507.
- D-Fructose 1,6-bisphosphate <-> Dihydroxyacetone phosphate + Glyceraldehyde 3-phosphate in the cytosol. Fructose-Bisphosphate Aldolase (EC 4.1.2.13), encoded by 766157.3.2508_4.peg or 766157.3.3419_5.peg. Rhea 14732; KEGG R01068; MetaNetX MNXR99459.
- Dihydroxyacetone phosphate <-> Glyceraldehyde 3-phosphate in the cytosol. Triose-Phosphate Isomerase (EC 5.3.1.1), encoded by 766157.3.4088_45.peg. KEGG R01015; MetaNetX MNXR104918.
- Glyceraldehyde 3-phosphate + NAD+ + phosphate <-> 3-Phospho-D-glyceroyl phosphate + H+ + NADH in the cytosol. Glyceraldehyde-3-Phosphate Dehydrogenase (EC 1.2.1.12, 1.2.1.59), encoded by 766157.3.1703_11.peg or 766157.3.1704_11.peg or 766157.3.571_11.peg. Rhea 10303; KEGG R01061; MetaNetX MNXR100040.
- 3-Phospho-D-glyceroyl phosphate + H2O -> 3-Phospho-D-glycerate + H+ + phosphate in the cytosol. Acylphosphatase (EC 3.6.1.7), encoded by SF274771_1257. KEGG R01515; MetaNetX MNXR95410.
- 3-Phospho-D-glycerate + ATP <-> 3-Phospho-D-glyceroyl phosphate + ADP in the cytosol. Phosphoglycerate Kinase (EC 2.7.2.3), encoded by 766157.3.3420_30.peg. Rhea 14804; KEGG R01512; MetaNetX MNXR102538.
- D-Glycerate 2-phosphate <-> 3-Phospho-D-glycerate in the cytosol. Phosphoglycerate Mutase (EC 5.4.2.1, 5.4.2.11, 5.4.2.12), encoded by 766157.3.4459_34.peg or 766157.3.5084_33.peg or 766157.3.651_33.peg. Rhea 15904; KEGG R01518; MetaNetX MNXR102547.
- D-Fructose 1,6-bisphosphate + H2O -> D-Fructose 6-phosphate + phosphate in the cytosol. Fructose-Bisphosphatase (EC 3.1.3.11), encoded by 766157.3.3431_10.peg or 766157.3.4081_10.peg or 766157.3.4935_8.peg. MetaNetX MNXR99465.
- D-Glucose 6-phosphate <-> D-Fructose 6-phosphate in the cytosol. Glucose-6-Phosphate Isomerase (EC 5.3.1.9), encoded by 766157.3.3873_27.peg. MetaNetX MNXR102535.
- beta D-Glucose 1-phosphate <-> beta-D-glucose 6-phosphate in the cytosol. phosphoglucomutase (EC 5.4.2.2), encoded by SF274771_1672. MetaNetX MNXR6562.
- D-Glucose 1-phosphate <-> D-Glucose 6-phosphate in the cytosol. Phosphoglucomutase (EC 5.4.2.2, 5.4.2.5, 5.4.2.8), encoded by SF274771_0743. KEGG R08639; MetaNetX MNXR102548.
- H2O + Salicin 6-phosphate -> 2-(Hydroxymethyl)phenol + beta-D-glucose 6-phosphate in the cytosol. Salicin 6 phosphate glucohydrolase (EC 3.2.1.86), encoded by SF274771_4523 or SF274771_3478 or SF274771_4520. MetaNetX MNXR54928.
- Arbutin 6-phosphate + H2O -> D-Glucose 6-phosphate + Hydroquinone in the cytosol. Arbutin 6-phosphate glucohydrolase (EC 3.2.1.86), encoded by SF274771_4520 or SF274771_3478 or SF274771_4523. MetaNetX MNXR80352.
- Arbutin 6-phosphate + H2O -> beta-D-glucose 6-phosphate + Hydroquinone in the cytosol. Arbutin 6-phosphate glucohydrolase (EC 3.2.1.86), encoded by SF274771_4520 or SF274771_3478 or SF274771_4523. MetaNetX MNXR79708.
- Ethanol + NAD+ <-> Acetaldehyde + H+ + NADH in the cytosol. alcohol dehydrogenase (ethanol) (EC 1.1.1.1, 1.1.1.71), encoded by SF274771_4635 or SF274771_5044 or SF274771_1581 or SF274771_1953. Rhea 25293; KEGG R00754; MetaNetX MNXR95725.
- Acetaldehyde + H2O + NAD+ -> Acetate + 2 H+ + NADH in the cytosol. Aldehyde Dehydrogenase (Acetaldehyde, NAD) (EC 1.2.1.3, 1.2.1.5), encoded by SF274771_1789. Rhea 25297; KEGG R00710; MetaNetX MNXR95749.
- Acetate + ATP + CoA -> Acetyl-CoA + AMP + Diphosphate in the cytosol. Acetyl Coenzyme A Synthetase (EC 6.2.1.1), encoded by SF274771_4041. Rhea 23179; KEGG R00235; MetaNetX MNXR95413.
- S-Acetyldihydrolipoamide + CoA <-> Acetyl-CoA + dihydrolipoamide in the cytosol. pyruvate dehydrogenase (dihydrolipoamide) reversible (EC 2.3.1.12), encoded by SF274771_0108. MetaNetX MNXR55828.
- dihydrolipoamide + NAD+ -> H+ + lipoamide + NADH in the cytosol. pyruvate dehydrogenase (dihydrolipoamide dehydrogenase) (EC 1.8.1.4), encoded by SF274771_0109 or SF274771_0109. MetaNetX MNXR55548.
- D-Glyceraldehyde + H2O + NAD+ -> D-glycerate + 2 H+ + NADH in the cytosol. aldehyde dehydrogenase D glyceraldehyde NAD, encoded by SF274771_1789.
- 6-Phospho-beta-D-glucosyl-(1,4)-D-glucose + H2O -> D-Glucose 6-phosphate + D-glucose in the cytosol. 6-phospho-beta-glucosidase (EC 3.2.1.86), encoded by SF274771_4523 or SF274771_3478 or SF274771_4520. MetaNetX MNXR93692.
- beta D-glucose <-> D-glucose in the cytosol. aldose 1-epimerase (glucose), reversible (EC 5.1.3.3), encoded by SF274771_0669. MetaNetX MNXR93728.
- ATP + D-glucose -> ADP + D-Glucose 6-phosphate + H+ in the cytosol. Hexokinase (D-Glucose:ATP) (EC 2.7.1.1, 2.7.1.2), encoded by SF274771_2912. Rhea 17828; KEGG R00299; MetaNetX MNXR100612.
- D-Glycerate 2-phosphate <-> H2O + Phosphoenolpyruvate in the cytosol. Enolase (EC 4.2.1.11), encoded by 766157.3.3287_3.peg. Rhea 10167; KEGG R00658; MetaNetX MNXR97932.
- ADP + H+ + Phosphoenolpyruvate -> ATP + Pyruvate in the cytosol. Pyruvate Kinase (EC 2.7.1.40), encoded by 766157.3.2109_36.peg or 766157.3.2171_36.peg. Rhea 18160; KEGG R00200; MetaNetX MNXR103371.
- L-lactate + NAD+ <-> H+ + NADH + Pyruvate in the cytosol. L-Lactate Dehydrogenase (EC 1.1.1.27), encoded by SF274771_4616. Rhea 23447; KEGG R00703; MetaNetX MNXR101040.
- ATP + H2O + Pyruvate -> AMP + 2 H+ + Phosphoenolpyruvate + phosphate in the cytosol. phosphoenolpyruvate synthase (EC 2.7.9.2), encoded by SF274771_1866 or SF274771_1867. MetaNetX MNXR4414.
- ATP + D-Fructose 1-phosphate -> ADP + D-Fructose 1,6-bisphosphate + H+ in the cytosol. fructose-1-phosphate kinase (EC 2.7.1.56), encoded by unknown gene and SF274771_2671. MetaNetX MNXR2301.
- D-Glucose 1-phosphate + H2O -> D-glucose + phosphate in the cytosol. Glucose-1-phosphatase, irreversible, encoded by SF274771_1300.
- ATP + D-Glucose 1-phosphate + H+ -> ADP alpha-D-glucoside(2-) + Diphosphate in the cytosol. glucose-1-phosphate adenylyltransferase (EC 2.7.7.27), encoded by SF274771_4834 and unknown gene. MetaNetX MNXR33815.
- ATP + beta D-glucose -> ADP + beta-D-glucose 6-phosphate + H+ in the cytosol. ATPD-glucose 6-phosphotransferase (EC 2.7.1.1), encoded by SF274771_2912. MetaNetX MNXR5673.
- ATP + D-Tagatose 6-phosphate -> ADP + H+ + D-Tagatose 1,6-biphosphate in the cytosol. Phosphofructokinase (EC 2.7.1.11), encoded by (SF274771_2671 and unknown gene) or SF274771_4215. MetaNetX MNXR4173.

Genes: SF274771_4520, SF274771_3478, SF274771_4523, SF274771_4041, SF274771_1257, SF274771_4635, SF274771_5044, SF274771_1581, SF274771_1953, SF274771_1789, 766157.3.3287_3.peg, 766157.3.2508_4.peg, 766157.3.3419_5.peg, 766157.3.3431_10.peg, 766157.3.4081_10.peg, 766157.3.4935_8.peg, SF274771_2671, SF274771_1300, SF274771_3978, SF274771_0669, 766157.3.1703_11.peg, 766157.3.1704_11.peg, 766157.3.571_11.peg, SF274771_4834, SF274771_2912, SF274771_4616, SF274771_0108, SF274771_0109, 766157.3.1805_23.peg, 766157.3.4091_22.peg, SF274771_4215, 766157.3.3873_27.peg, 766157.3.3420_30.peg, 766157.3.4459_34.peg, 766157.3.5084_33.peg, 766157.3.651_33.peg, SF274771_0743, SF274771_1672, SF274771_1866, SF274771_1867, 766157.3.2109_36.peg, 766157.3.2171_36.peg, 766157.3.4088_45.peg

Subsystem: Glycolysis/gluconeogenesis